One subsystem of 119602.565 (emmamglass/ProbioticsAndWomensHealth), a genome-scale metabolic model of Streptococcus dysgalactiae subsp. equisimilis: 4 reactions and 9 genes.
The model file names no subsystems; reactions are grouped by the subsystem or pathway that their identifiers have in BiGG, VMH, KEGG or MetaCyc, so a group may be only a fragment of its pathway.
Identifiers like sagi:MSA_8460 are KEGG genes, often of other species, which seem to stand in for this genome's matching genes.

reaction | equation | compartment | EC | gene rule | PMID
Phosphoglycolate Phosphatase, Glyoxysomal | 2-Phosphoglycolate + H2O → Glycolate + Phosphate | cytosol | 3.1.3.18 | sagi:MSA_8460 or orn:DV701_13055 or suh:SAMSHR1132_05750 or sds:SDEG_2154 | -
Aminomethyltransferase | Tetrahydrofolate + NAD + Glycine ⇌ 5-10-Methylenetetrahydrofolate + NADH + CO2 + NH3 | cytosol | 1.4.4.2, 1.8.1.4, 2.1.2.10 | sdg:SDE12394_05805 or sdc:SDSE_1222 | -
2-Keto-4-Hydroxyglutaric Aldolase | 4-Hydroxy-2-oxoglutarate ⇌ Glyoxalate + Pyruvate | cytosol | 4.1.3.16, 4.1.3.42 | sds:SDEG_0653 or sdg:SDE12394_07315 | -
CAT | 2 H2O2 → 2 H2O + O2 | cytosol | 1.11.1.21, 1.11.1.6 | rsa:RSal33209_0845 | -

Subsystem: Glyoxylate and dicarboxylate metabolism